One subsystem of AGORA2 Staphylococcus aureus subsp aureus DSM 20231, a genome-scale metabolic model of Staphylococcus aureus subsp aureus DSM 20231, version 2.01: 8 reactions and 8 genes.

- L-alanine + H2O + NAD+ -> H+ + NADH + Ammonium + Pyruvate in the cytosol. L-alanine dehydrogenase (EC 1.4.1.1), encoded by 1241616.3.904.peg or 1241616.3.1163.peg.
- L-alanine <-> D-alanine in the cytosol. Alanine Racemase (EC 5.1.1.1), encoded by 1241616.3.1443.peg. Rhea 20252; KEGG R00401; MetaNetX MNXR95693.
- 2 D-alanine + ATP -> ADP + D-Alanyl-D-alanine + H+ + phosphate in the cytosol. D-alanine--D-alanine ligase (EC 6.3.2.4), no gene assigned. MetaNetX MNXR614.
- N(omega)-(L-Arginino)succinate <-> L-arginine + Fumarate in the cytosol. Argininosuccinate Lyase (EC 4.3.2.1), encoded by 1241616.3.1360_25.peg or 1241616.3.422_26.peg. Rhea 24023; KEGG R01086; MetaNetX MNXR95948.
- L-aspartate + ATP + L-citrulline -> AMP + N(omega)-(L-Arginino)succinate + H+ + Diphosphate in the cytosol. Argininosuccinate Synthase (EC 6.3.4.5), encoded by 1241616.3.423_23.peg. Rhea 10935; KEGG R01954; MetaNetX MNXR95949.
- L-aspartate + ATP + L-glutamine + H2O -> AMP + L-asparagine + L-glutamate + H+ + Diphosphate in the cytosol. Asparagine Synthase (Glutamine-Hydrolysing) (EC 6.3.5.4), no gene assigned. Rhea 12231; KEGG R00578; MetaNetX MNXR96059.
- L-asparagine + H2O -> L-aspartate + Ammonium in the cytosol. L-Asparagine Amidohydrolase / Cyanoamino Acid Metabolism / Nitrogen Metabolism Ec:3.5.1.1 Ec:3.5.1.38, encoded by 1241616.3.942_15.peg. MetaNetX MNXR81754.
- 2-Oxoglutarate + L-aspartate <-> L-glutamate + Oxaloacetate in the cytosol. Aspartate Transaminase (EC 2.6.1.1), encoded by 1241616.3.1389.peg. Rhea 21827; KEGG R00355; MetaNetX MNXR96079.

Subsystem: Alanine and aspartate metabolism